AGORA2 Enterococcus faecalis D32: Urea cycle
Organism: Enterococcus faecalis D32
6 reactions and 12 genes.

reaction | equation | compartment | EC | gene rule | PMID
G5SADs: L-Glutamate 5-Semialdehyde Dehydratase (Spontaneous) | L-Glutamate 5-semialdehyde => 1-Pyrroline-5-carboxylate + H2O + H+ | cytosol | - | - | -
GLYAMDTRc: Glycine Amidinotransferase, Cytosolic | L-arginine + Glycine <=> guanidinoacetic acid + Ornithine | cytosol | 2.1.4.1 | EFD32_RS14805 | -
OCBT: ornithine carbamoyltransferase | Carbamoyl phosphate + Ornithine <=> L-citrulline + H+ + phosphate | cytosol | 2.1.3.3 | 1206105.3.100_21.peg or 1206105.3.2164_21.peg | -
CITRHi: L Citrulline N5 carbamoyldihydrolase | L-citrulline + H2O + 2 H+ => CO2 + Ammonium + Ornithine | cytosol | - | WP_014862307.1 or WP_014862243.1 or EFD32_RS02375 or WP_002355428.1 or EFD32_RS09965 or EFD32_RS09615 or WP_002367364.1 | -
ORNDC: Ornithine Decarboxylase | H+ + Ornithine => CO2 + Putrescine | cytosol | 4.1.1.17 | WP_002357666.1 or EFD32_RS06545 | -
SPMS: Spermidine Synthase | S-Adenosylmethioninamine + Putrescine => 5-Methylthioadenosine + H+ + Spermidine | cytosol | 2.5.1.16 | - | -